AGORA2 Escherichia coli P0301867 1, a genome-scale metabolic model of Escherichia coli P0301867 1: subsystems with one or two reactions

Carbon fixation pathways in prokaryotes
- 3-hydroxypropanoyl-CoA(4-) ⇌ Water + acryloyl-CoA(4-) in the cytosol. 3-Hydroxypropionyl-CoA hydro-lyase, encoded by ECP03018671_RS14440 or ECP03018671_RS23505.

Benzoate degradation
- Coenzyme A + 3-Oxoadipyl-CoA → Acetyl-CoA + Succinyl-CoA in the cytosol. 3-oxoadipyl-CoA thiolase (EC 2.3.1.174), no gene assigned.

Beta-alanine metabolism
- 4-Aminobutanal + Water + Nicotinamide adenine dinucleotide → 4-Aminobutanoate + 2 proton + Nicotinamide adenine dinucleotide - reduced in the cytosol. Aminobutyraldehyde Dehydrogenase (EC 1.2.1.-, 1.2.1.19, 1.2.1.3), encoded by ECP03018671_RS09475.
- L-aspartate + proton → beta-alanine + Carbon dioxide in the cytosol. Aspartate 1-Decarboxylase (EC 4.1.1.11, 4.1.1.15), encoded by 1116066.3.382.peg.

Biosynthesis of siderophore group nonribosomal peptides
- Water + Isochorismate → 2,3-Dihydro-2,3-dihydroxybenzoate + Pyruvate in the cytosol. isochorismatase (EC 3.3.2.1), encoded by ECP03018671_RS04710.
- 2,3-Dihydro-2,3-dihydroxybenzoate + Nicotinamide adenine dinucleotide ⇌ 2,3-Dihydroxybenzoate + proton + Nicotinamide adenine dinucleotide - reduced in the cytosol. 2,3-dihydro-2,3-dihydroxybenzoate dehydrogenase (EC 1.3.1.28), encoded by ECP03018671_RS04715.

Nucleotide sugar metabolism
- dTTP + D-Glucose 1-phosphate + proton → dTDP-glucose(2-) + Diphosphate in the cytosol. Glucose-1-Phosphate Thymidylyltransferase (EC 2.7.7.24), encoded by ECP03018671_RS12825 or ECP03018671_RS03675 or ECP03018671_RS23225.
- dTDP-glucose(2-) → dTDP-4-dehydro-6-deoxy-alpha-D-glucose(2-) + Water in the cytosol. DTDPglucose 4, 6-Dehydratase (EC 4.2.1.46), encoded by ECP03018671_RS23220 or ECP03018671_RS12835.

Heparan sulfate degradation
- Water + Lactulose → D-Fructose + D-Galactose in the cytosol. B-galactosidase (Lactulose), encoded by 1116066.3.724_12.peg.

tRNA Charging
- L-Glutamyl-tRNA(Glu) + proton + Nicotinamide adenine dinucleotide phosphate - reduced → L-Glutamate 1-semialdehyde + Nicotinamide adenine dinucleotide phosphate + tRNA (Glu) in the cytosol. glutamyl-tRNA reductase (EC 1.2.1.70), encoded by ECP03018671_RS08085.
- ATP + L-glutamate + tRNA (Glu) → AMP + L-Glutamyl-tRNA(Glu) + Diphosphate in the cytosol. Glutamyl-tRNA synthetase (EC 6.1.1.17), encoded by ECP03018671_RS14705.

Miscellaneous
- Carbon dioxide + Water ⇌ proton + Bicarbonate in the cytosol. Carboxylic Acid Dissociation (EC 4.2.1.1), encoded by ECP03018671_RS03575 or ECP03018671_RS01895.

Squalene and cholesterol synthesis
- Isopentenyl diphosphate ⇌ Dimethylallyl diphosphate in the cytosol. Isopentenyl-Diphosphate D-Isomerase (EC 5.3.3.2), encoded by ECP03018671_RS17965.

Oxidative phosphorylation
- Water + Diphosphate → proton + 2 hydrogenphosphate in the cytosol. Inorganic Diphosphatase (EC 3.6.1.1), encoded by ECP03018671_RS26220.

Lipoate metabolism
- ATP + Lipoate ⇌ lipoyl-AMP(1-) + Diphosphate in the cytosol. RE1944 (EC 2.3.1.65), encoded by ECP03018671_RS30410 or ECP03018671_RS30405.

Selenoamino acid metabolism
- ATP + Water + Selenide → AMP + hydrogenphosphate + Selenophosphate in the cytosol. Selenophosphate Synthase (EC 2.7.9.3), encoded by ECP03018671_RS11250.

Naphthalene degradation
- Naphthyl-2-methyl-succinic acid + Succinyl-CoA ⇌ Naphthyl-2-methyl-succinyl-CoA + Succinate in the cytosol. Acetyl-CoA:acetoacetyl-CoA transferase, alpha subunit (EC 2.8.3.8) (EC 2.8.3.-), encoded by (ECP03018671_RS13855 or ECP03018671_RS10890) and (ECP03018671_RS10890 or ECP03018671_RS13850).